Glycerophospholipid metabolism in Waddlia chondrophila (strain ATCC VR-1470 / WSU 86-1044)
Subsystem of Path2Models BMID000000141945, a genome-scale metabolic model of Waddlia chondrophila (strain ATCC VR-1470 / WSU 86-1044). It holds 20 reactions and 24 genes.
The model assigns no subsystems; reactions are grouped by the KEGG pathway of their KEGG reaction, so a group may be only a fragment of its pathway. Arrows are two-way because the pipeline did not curate directions.

reaction | equation | compartment | EC | gene rule | PMID
CDP-diacylglycerol:L-serine 3-phosphatidyltransferase | H(+) + CMP + 3-sn-phosphatidyl-L-serine <=> a CDP-diacylglycerol + L-serine | intracellular | 2.7.8.8 | wcw_0492 or MetaCyc_GHGA_492_MONOMER | -
CTP:phosphatidate cytidyltransferase | H(+) + diphosphate(3-) + a CDP-diacylglycerol <=> H(+) + a 1,2-diacylglycerol-3-phosphate + CTP(3-) | intracellular | 2.7.7.41 | wcw_0313 or MetaCyc_GHGA_313_MONOMER | -
acyl-CoA:1-acyl-sn-glycerol-3-phosphate 2-O-acyltransferase | a 1,2-diacylglycerol-3-phosphate + CoA <=> 1-acyl-sn-glycerol 3-phosphate + acyl-CoA | intracellular | 2.3.1.51 | wcw_0309 or MetaCyc_GHGA_309_MONOMER | -
acyl-CoA:sn-glycerol-3-phosphate 1-O-acyltransferase | CoA + 1-acyl-sn-glycerol 3-phosphate <=> acyl-CoA + sn-glycerol 3-phosphate(2-) | intracellular | 2.3.1.15 | wcw_0400 or wcw_0405 or MetaCyc_GHGA_400_MONOMER | -
sn-Glycero-3-phosphoethanolamine glycerophosphohydrolase | H2O + sn-glycero-3-phosphoethanolamine zwitterion <=> H(+) + ethanolamine + sn-glycerol 3-phosphate(2-) | intracellular | 3.1.4.2, 3.1.4.46 | wcw_0902 or wcw_1921 | -
L-1-phosphatidylethanolamine:L-serine phosphatidyltransferase | ethanolamine + 3-sn-phosphatidyl-L-serine <=> sn-glycero-3-phosphoethanolamine zwitterion + L-serine | intracellular | 2.7.8.29 | wcw_0108 | -
Phsophatidyl-L-serine carboxy-lyase | H(+) + 3-sn-phosphatidyl-L-serine <=> CO(2) + sn-glycero-3-phosphoethanolamine zwitterion | intracellular | 4.1.1.65 | wcw_0108 or MetaCyc_GHGA_108_MONOMER | -
2-Acyl-sn-glycero-3-phosphoethanolamine O-acyltransferase | 2-acyl-sn-glycero-3-phosphoethanolamine + acyl-[acyl-carrier protein] <=> sn-glycero-3-phosphoethanolamine zwitterion + holo-[acyl-carrier protein] | intracellular | 2.3.1.40 | wcw_0031 | -
S-Adenosyl-L-methionine:phosphatidylethanolamine N-methyltransferase | H(+) + S-adenosyl-L-homocysteine + phosphatidyl-N-methylethanolamine <=> S-adenosyl-L-methionine + sn-glycero-3-phosphoethanolamine zwitterion | intracellular | 2.1.1.17 | MetaCyc_GHGA_1069_MONOMER | -
S-Adenosyl-L-methionine:phosphatidyl-N-methylethanolamine N-methyltransferase | H(+) + S-adenosyl-L-homocysteine + phosphatidyl-N,N-dimethylethanolamine <=> S-adenosyl-L-methionine + phosphatidyl-N-methylethanolamine | intracellular | 2.1.1.16, 2.1.1.71 | MetaCyc_GHGA_1069_MONOMER | -
S-Adenosyl-L-methionine:phosphatidyl-N-dimethylethanolamine N-methyltransferase | H(+) + a 1,2-diacyl-sn-glycero-3-phosphocholine + S-adenosyl-L-homocysteine <=> S-adenosyl-L-methionine + phosphatidyl-N,N-dimethylethanolamine | intracellular | 2.1.1.16, 2.1.1.71 | MetaCyc_GHGA_1069_MONOMER | -
sn-Glycerol-3-phosphate:NAD+ 2-oxidoreductase | H(+) + NADH(2-) + glycerone phosphate <=> sn-glycerol 3-phosphate(2-) + NAD(+) | intracellular | 1.1.1.261, 1.1.1.8, 1.1.1.94 | wcw_1793 | -
sn-Glycerol-3-phosphate:NADP+ 2-oxidoreductase | H(+) + NADPH + glycerone phosphate <=> NADP(+) + sn-glycerol 3-phosphate(2-) | intracellular | 1.1.1.261, 1.1.1.94 | wcw_1793 or MetaCyc_GHGA_1793_MONOMER | -
sn-Glycerol-3-phosphate:(acceptor) 2-oxidoreductase | H(+) + sn-glycerol 3-phosphate(2-) + FAD <=> H(+) + FADH2 + glycerone phosphate | intracellular | 1.1.5.3, 1.1.99.5 | wcw_0903 | -
sn-Glycero-3-phosphocholine glycerophosphohydrolase | H2O + L-alpha-glycerophosphocholine <=> H(+) + sn-glycerol 3-phosphate(2-) + choline | intracellular | 3.1.4.2, 3.1.4.46 | wcw_0902 or wcw_1921 | -
CDP-diacylglycerol:sn-glycerol-3-phosphate 3-phosphatidyltransferase | H(+) + CMP + 3-(3-sn-phosphatidyl)-sn-glycerol 1-phosphate <=> a CDP-diacylglycerol + sn-glycerol 3-phosphate(2-) | intracellular | 2.7.8.5 | wcw_0811 or wcw_1688 or MetaCyc_GHGA_811_MONOMER or MetaCyc_GHGA_1688_MONOMER | -
CDP-diacylglycerol:phosphatidylglycerol 3-phosphatidyltransferase | H(+) + CMP + a cardiolipin <=> a CDP-diacylglycerol + sn-glycerol 3-phosphate(2-) | intracellular | 2.7.8.-, 2.7.8.5 | MetaCyc_GHGA_771_MONOMER | -
Phosphatidylglycerophosphate phosphohydrolase | H2O + 3-(3-sn-phosphatidyl)-sn-glycerol 1-phosphate <=> sn-glycerol 3-phosphate(2-) + phosphate | intracellular | 3.1.3.27 | - | -
R07390 | alditol + a cardiolipin <=> 2 sn-glycerol 3-phosphate(2-) | intracellular | 2.7.8.- | MetaCyc_GHGA_771_MONOMER | -
1,2-diacyl-sn-glycerol 3-phosphate phosphohydrolase | 1,2-diacyl-sn-glycerol + phosphate <=> a 1,2-diacylglycerol-3-phosphate + H2O | intracellular | 3.1.3.4, 3.1.3.81 | MetaCyc_GHGA_494_MONOMER | -

Genes: wcw_0492, MetaCyc_GHGA_492_MONOMER, wcw_0309, MetaCyc_GHGA_309_MONOMER, wcw_0400, wcw_0405, MetaCyc_GHGA_400_MONOMER, wcw_0902, wcw_1921, wcw_1793, MetaCyc_GHGA_1793_MONOMER, wcw_0903, wcw_0313, MetaCyc_GHGA_313_MONOMER, wcw_0108, MetaCyc_GHGA_108_MONOMER, wcw_0031, wcw_0811, wcw_1688, MetaCyc_GHGA_811_MONOMER, MetaCyc_GHGA_1688_MONOMER, MetaCyc_GHGA_494_MONOMER, MetaCyc_GHGA_1069_MONOMER, MetaCyc_GHGA_771_MONOMER